Ribosome biogenesis in eukaryotes - Thermococcus sp. AM4
KEGG pathway tha03008
Organism: Thermococcus sp. AM4 (Prokaryotes > Archaea > Methanobacteriota > Thermococcus)
Genes are placed on KEGG's reference pathway by orthology. The organism may not use every step.
Class: Genetic Information Processing > Translation

[Genes]
* TAM4_1685: ribosome biogenesis protein [K14561]
* TAM4_971: rRNA biogenesis protein Nop5/Nop56 [K14564]
* TAM4_728: Ribosome biogenesis protein, Nop10 family [K11130]
* TAM4_1471: ribosome biogenesis protein [K14568; EC 2.1.1.260]
* TAM4_4: Ribonuclease P protein component 1 [K03538; EC 3.1.26.5]
* TAM4_651: Ribonuclease P protein component 2 [K03537; EC 3.1.26.5]
* TAM4_287: Ribonuclease P protein component 3 [K03539; EC 3.1.26.5]
* TAM4_991: GTP-binding protein gtp1/obg family [K06943]
* TAM4_857: hypothetical protein [K07562]
* TAM4_1531: Eukaryotic translation initiation factor 6 [K03264]
* TAM4_190: probable exome subunit, conserved hypothetical protein [K14574]
* TAM4_1872: shikimate kinase [K18532; EC 2.7.4.3]
* TAM4_1631: hypothetical protein [K07178; EC 2.7.11.1]
* TAM4_1706: putative RIO-type serine/threonine-protein kinase [K07179; EC 2.7.11.1]
